A KEGG organism pathway
Organism: Ectobacillus sp. JY-23 (Prokaryotes > Bacteria > Bacilli > Ectobacillus)
Derived from the reference map by orthology, which does not show that the pathway is active here.

Reaction sequence 1
(1) Pyruvate => (S)-2-Acetolactate. (S)-2-Acetolactate + CO2 <=> 2 Pyruvate (R00226, EC 2.2.1.6). Catalysed by acetolactate synthase I/II/III large subunit: ilvB (MUG87_03810); acetolactate synthase I/III small subunit: ilvN (MUG87_03805).
(2) (S)-2-Acetolactate <=> 3-Hydroxy-3-methyl-2-oxobutanoic acid (R05071, EC 1.1.1.86). Catalysed by ketol-acid reductoisomerase: ilvC (MUG87_03800).
(3) 3-Hydroxy-3-methyl-2-oxobutanoic acid => (R)-2,3-Dihydroxy-3-methylbutanoate. (R)-2,3-Dihydroxy-3-methylbutanoate + NADP+ <=> 3-Hydroxy-3-methyl-2-oxobutanoic acid + NADPH + H+ (R04440, EC 1.1.1.86). Catalysed by ketol-acid reductoisomerase: ilvC.
  Alternative to steps 2-3: (S)-2-Acetolactate => (R)-2,3-Dihydroxy-3-methylbutanoate. (R)-2,3-Dihydroxy-3-methylbutanoate + NADP+ <=> (S)-2-Acetolactate + NADPH + H+ (R04439, EC 1.1.1.86). Catalysed by ketol-acid reductoisomerase: ilvC.
(4) (R)-2,3-Dihydroxy-3-methylbutanoate => 3-Methyl-2-oxobutanoic acid. (R)-2,3-Dihydroxy-3-methylbutanoate <=> 3-Methyl-2-oxobutanoic acid + H2O (R04441, EC 4.2.1.9). Catalysed by dihydroxy-acid dehydratase: ilvD (MUG87_03815).
(5) 3-Methyl-2-oxobutanoic acid <=> L-Valine. L-Valine + 2-Oxoglutarate <=> 3-Methyl-2-oxobutanoic acid + L-Glutamate (R01214, EC 2.6.1.42). Catalysed by branched-chain amino acid aminotransferase: ilvE (MUG87_03820).
(6) New starting compound: 2-Oxobutanoate => (S)-2-Aceto-2-hydroxybutanoate. Pyruvate + 2-Oxobutanoate <=> (S)-2-Aceto-2-hydroxybutanoate + CO2 (R08648, EC 2.2.1.6). Catalysed by acetolactate synthase I/II/III large subunit: ilvB; acetolactate synthase I/III small subunit: ilvN.
(7) (S)-2-Aceto-2-hydroxybutanoate <=> (R)-3-Hydroxy-3-methyl-2-oxopentanoate (R05069, EC 1.1.1.86). Catalysed by ketol-acid reductoisomerase: ilvC.
(8) (R)-3-Hydroxy-3-methyl-2-oxopentanoate => (R)-2,3-Dihydroxy-3-methylpentanoate. (R)-2,3-Dihydroxy-3-methylpentanoate + NADP+ <=> (R)-3-Hydroxy-3-methyl-2-oxopentanoate + NADPH + H+ (R05068, EC 1.1.1.86). Catalysed by ketol-acid reductoisomerase: ilvC.
(9) (R)-2,3-Dihydroxy-3-methylpentanoate => (S)-3-Methyl-2-oxopentanoic acid. (R)-2,3-Dihydroxy-3-methylpentanoate <=> (S)-3-Methyl-2-oxopentanoic acid + H2O (R05070, EC 4.2.1.9). Catalysed by dihydroxy-acid dehydratase: ilvD.
(10) (S)-3-Methyl-2-oxopentanoic acid <=> L-Isoleucine. L-Isoleucine + 2-Oxoglutarate <=> (S)-3-Methyl-2-oxopentanoic acid + L-Glutamate (R02199, EC 2.6.1.42). Catalysed by branched-chain amino acid aminotransferase: ilvE.

Reaction sequence 2 (genes listed for only part of it)
(1) L-Aspartate => 4-Phospho-L-aspartate. ATP + L-Aspartate <=> ADP + 4-Phospho-L-aspartate (R00480, EC 2.7.2.4). Catalysed by aspartate kinase: dapG (MUG87_05740), MUG87_17545.
(2) 4-Phospho-L-aspartate => L-Aspartate 4-semialdehyde. L-Aspartate 4-semialdehyde + Orthophosphate + NADP+ <=> 4-Phospho-L-aspartate + NADPH + H+ (R02291, EC 1.2.1.11). Catalysed by aspartate-semialdehyde dehydrogenase: asd (MUG87_05745).
(3) L-Aspartate 4-semialdehyde => L-Homoserine. L-Homoserine + NAD+ <=> L-Aspartate 4-semialdehyde + NADH + H+ (R01773, EC 1.1.1.3). Catalysed by homoserine dehydrogenase: MUG87_12105. Alternatively: L-Homoserine + NADP+ <=> L-Aspartate 4-semialdehyde + NADPH + H+ (R01775, EC 1.1.1.3). Catalysed by homoserine dehydrogenase: MUG87_12105.
(4) L-Homoserine => O-Succinyl-L-homoserine. Succinyl-CoA + L-Homoserine <=> CoA + O-Succinyl-L-homoserine (R01777, EC 2.3.1.46). Catalysed by homoserine O-acetyltransferase/O-succinyltransferase: MUG87_12140; homoserine O-succinyltransferase/O-acetyltransferase: metA (MUG87_12110).
(5) O-Succinyl-L-homoserine => L-Cystathionine. O-Succinyl-L-homoserine + L-Cysteine <=> L-Cystathionine + Succinate (R03260, EC 2.5.1.48). Catalysed by cystathionine gamma-synthase: MUG87_07850.
(6) From the product of step 3: L-Homoserine => O-Phospho-L-homoserine. ATP + L-Homoserine <=> ADP + O-Phospho-L-homoserine (R01771, EC 2.7.1.39). Catalysed by homoserine kinase: thrB (MUG87_12095).
(7) O-Phospho-L-homoserine => L-Cystathionine. Reaction R13363. No gene is listed for this step.
(8) L-Cystathionine => L-Homocysteine. L-Cystathionine + H2O <=> L-Homocysteine + Ammonia + Pyruvate (R01286, EC 4.4.1.13). Catalysed by cysteine-S-conjugate beta-lyase: metC (MUG87_07855).
(9) L-Homocysteine => L-Methionine. 5-Methyltetrahydrofolate + L-Homocysteine <=> Tetrahydrofolate + L-Methionine (R00946, EC 2.1.1.13). Catalysed by 5-methyltetrahydrofolate--homocysteine methyltransferase: metH (MUG87_07840); methionine synthase / methylenetetrahydrofolate reductase (NADH): MUG87_07845. Alternatively: 5-Methyltetrahydropteroyltri-L-glutamate + L-Homocysteine <=> Tetrahydropteroyltri-L-glutamate + L-Methionine (R04405, EC 2.1.1.14). Catalysed by 5-methyltetrahydropteroyltriglutamate--homocysteine methyltransferase: metE (MUG87_19060).

Reaction sequence 3 (genes listed for only part of it)
(1) L-Aspartate => 4-Phospho-L-aspartate. Reaction R00480 (dapG, MUG87_17545), as in step 1 of reaction sequence 2.
(2) 4-Phospho-L-aspartate => L-Aspartate 4-semialdehyde. Reaction R02291 (asd), as in step 2 of reaction sequence 2.
(3) L-Aspartate 4-semialdehyde => (2S,4S)-4-Hydroxy-2,3,4,5-tetrahydrodipicolinate. L-Aspartate 4-semialdehyde + Pyruvate <=> (2S,4S)-4-Hydroxy-2,3,4,5-tetrahydrodipicolinate + H2O (R10147, EC 4.3.3.7). Catalysed by 4-hydroxy-tetrahydrodipicolinate synthase: dapA (MUG87_05735).
(4) (2S,4S)-4-Hydroxy-2,3,4,5-tetrahydrodipicolinate => 2,3,4,5-Tetrahydrodipicolinate. 2,3,4,5-Tetrahydrodipicolinate + NAD+ + H2O <=> (2S,4S)-4-Hydroxy-2,3,4,5-tetrahydrodipicolinate + NADH + H+ (R04198, EC 1.17.1.8). Catalysed by 4-hydroxy-tetrahydrodipicolinate reductase: dapB (MUG87_04835). Alternatively: 2,3,4,5-Tetrahydrodipicolinate + NADP+ + H2O <=> (2S,4S)-4-Hydroxy-2,3,4,5-tetrahydrodipicolinate + NADPH + H+ (R04199, EC 1.17.1.8). Catalysed by 4-hydroxy-tetrahydrodipicolinate reductase: dapB.
(5) 2,3,4,5-Tetrahydrodipicolinate => N-Acetyl-L-2-amino-6-oxopimelate. 2,3,4,5-Tetrahydrodipicolinate + Acetyl-CoA + H2O <=> N-Acetyl-L-2-amino-6-oxopimelate + CoA (R04364, EC 2.3.1.89). Catalysed by tetrahydrodipicolinate N-acetyltransferase: dapD (MUG87_06675).
(6) N-Acetyl-L-2-amino-6-oxopimelate => N6-Acetyl-LL-2,6-diaminoheptanedioate. Reaction R04467. No gene is listed for this step.
(7) N6-Acetyl-LL-2,6-diaminoheptanedioate => LL-2,6-Diaminoheptanedioate. N6-Acetyl-LL-2,6-diaminoheptanedioate + H2O <=> Acetate + LL-2,6-Diaminoheptanedioate (R02733, EC 3.5.1.47). Catalysed by N-acetyldiaminopimelate deacetylase: MUG87_06670.
(8) LL-2,6-Diaminoheptanedioate <=> meso-2,6-Diaminoheptanedioate (R02735, EC 5.1.1.7). Catalysed by diaminopimelate epimerase: dapF (MUG87_10340).
(9) meso-2,6-Diaminoheptanedioate => L-Lysine. meso-2,6-Diaminoheptanedioate <=> L-Lysine + CO2 (R00451, EC 4.1.1.20). Catalysed by diaminopimelate decarboxylase: lysA (MUG87_03700), lysA (MUG87_08285).

Reaction sequence 4
(1) 5-Phospho-alpha-D-ribose 1-diphosphate => 1-(5-Phospho-D-ribosyl)-ATP. 1-(5-Phospho-D-ribosyl)-ATP + Diphosphate <=> ATP + 5-Phospho-alpha-D-ribose 1-diphosphate (R01071, EC 2.4.2.17). Catalysed by ATP phosphoribosyltransferase: hisG (MUG87_03770); ATP phosphoribosyltransferase regulatory subunit: MUG87_03775.
(2) 1-(5-Phospho-D-ribosyl)-ATP => Phosphoribosyl-AMP. 1-(5-Phospho-D-ribosyl)-ATP + H2O <=> Phosphoribosyl-AMP + Diphosphate (R04035, EC 3.6.1.31). Catalysed by phosphoribosyl-ATP pyrophosphohydrolase: hisE (MUG87_03735).
(3) Phosphoribosyl-AMP => 5-(5-Phospho-D-ribosylaminoformimino)-1-(5-phosphoribosyl)-imidazole-4-carboxamide. Phosphoribosyl-AMP + H2O <=> 5-(5-Phospho-D-ribosylaminoformimino)-1-(5-phosphoribosyl)-imidazole-4-carboxamide (R04037, EC 3.5.4.19). Catalysed by phosphoribosyl-AMP cyclohydrolase: hisI (MUG87_03740).
(4) 5-(5-Phospho-D-ribosylaminoformimino)-1-(5-phosphoribosyl)-imidazole-4-carboxamide <=> N-(5'-Phospho-D-1'-ribulosylformimino)-5-amino-1-(5''-phospho-D-ribosyl)-4-imidazolecarboxamide (R04640, EC 5.3.1.16). Catalysed by phosphoribosylformimino-5-aminoimidazole carboxamide ribotide isomerase: hisA (MUG87_03750).
(5) N-(5'-Phospho-D-1'-ribulosylformimino)-5-amino-1-(5''-phospho-D-ribosyl)-4-imidazolecarboxamide => D-erythro-1-(Imidazol-4-yl)glycerol 3-phosphate. N-(5'-Phospho-D-1'-ribulosylformimino)-5-amino-1-(5''-phospho-D-ribosyl)-4-imidazolecarboxamide + L-Glutamine <=> D-erythro-1-(Imidazol-4-yl)glycerol 3-phosphate + 1-(5'-Phosphoribosyl)-5-amino-4-imidazolecarboxamide + L-Glutamate (R04558, EC 4.3.2.10). Catalysed by imidazole glycerol-phosphate synthase subunit HisF: hisF (MUG87_03745); imidazole glycerol-phosphate synthase subunit HisH: hisH (MUG87_03755).
(6) D-erythro-1-(Imidazol-4-yl)glycerol 3-phosphate => 3-(Imidazol-4-yl)-2-oxopropyl phosphate. D-erythro-1-(Imidazol-4-yl)glycerol 3-phosphate <=> 3-(Imidazol-4-yl)-2-oxopropyl phosphate + H2O (R03457, EC 4.2.1.19). Catalysed by imidazoleglycerol-phosphate dehydratase: hisB (MUG87_03760).
(7) 3-(Imidazol-4-yl)-2-oxopropyl phosphate => L-Histidinol phosphate. L-Histidinol phosphate + 2-Oxoglutarate <=> 3-(Imidazol-4-yl)-2-oxopropyl phosphate + L-Glutamate (R03243, EC 2.6.1.9). Catalysed by histidinol-phosphate aminotransferase: hisC (MUG87_04920).
(8) L-Histidinol phosphate => L-Histidinol. L-Histidinol phosphate + H2O <=> L-Histidinol + Orthophosphate (R03013, EC 3.1.3.15). Catalysed by histidinol-phosphatase (PHP family): MUG87_03730.
(9) L-Histidinol => L-Histidinal. L-Histidinol + NAD+ <=> L-Histidinal + NADH + H+ (R03012, EC 1.1.1.23). Catalysed by histidinol dehydrogenase: hisD (MUG87_03765).
(10) L-Histidinal => L-Histidine. L-Histidinal + H2O + NAD+ <=> L-Histidine + NADH + H+ (R01163, EC 1.1.1.23). Catalysed by histidinol dehydrogenase: hisD.

Reaction sequence 5
(1) Glycerone phosphate <=> D-Glyceraldehyde 3-phosphate. D-Glyceraldehyde 3-phosphate <=> Glycerone phosphate (R01015, EC 5.3.1.1). Catalysed by triosephosphate isomerase (TIM): tpiA (MUG87_10765).
(2) D-Glyceraldehyde 3-phosphate <=> 3-Phospho-D-glyceroyl phosphate. D-Glyceraldehyde 3-phosphate + Orthophosphate + NAD+ <=> 3-Phospho-D-glyceroyl phosphate + NADH + H+ (R01061, EC 1.2.1.12, 1.2.1.59). Catalysed by glyceraldehyde 3-phosphate dehydrogenase (phosphorylating): gap (MUG87_10775); glyceraldehyde-3-phosphate dehydrogenase (NAD(P)+) (phosphorylating): MUG87_09325. Alternatively: D-Glyceraldehyde 3-phosphate + Orthophosphate + NADP+ <=> 3-Phospho-D-glyceroyl phosphate + NADPH + H+ (R01063, EC 1.2.1.59). Catalysed by glyceraldehyde-3-phosphate dehydrogenase (NAD(P)+) (phosphorylating): MUG87_09325.
(3) 3-Phospho-D-glyceroyl phosphate <=> 3-Phospho-D-glycerate. ATP + 3-Phospho-D-glycerate <=> ADP + 3-Phospho-D-glyceroyl phosphate (R01512, EC 2.7.2.3). Catalysed by phosphoglycerate kinase: MUG87_10770.
(4) 3-Phospho-D-glycerate <=> 2-Phospho-D-glycerate. 2-Phospho-D-glycerate <=> 3-Phospho-D-glycerate (R01518, EC 5.4.2.11, 5.4.2.12). Catalysed by 2,3-bisphosphoglycerate-dependent phosphoglycerate mutase: MUG87_02890, MUG87_17850; 2,3-bisphosphoglycerate-independent phosphoglycerate mutase: gpmI (MUG87_10760).
(5) 2-Phospho-D-glycerate <=> Phosphoenolpyruvate. 2-Phospho-D-glycerate <=> Phosphoenolpyruvate + H2O (R00658, EC 4.2.1.11). Catalysed by enolase 1/2/3: eno (MUG87_10755).
(6) Phosphoenolpyruvate => Pyruvate. ATP + Pyruvate <=> ADP + Phosphoenolpyruvate (R00200, EC 2.7.1.40). Catalysed by pyruvate kinase: pyk (MUG87_09405).

Reaction sequence 6
(1) Chorismate => Anthranilate. Chorismate + Ammonia <=> Anthranilate + Pyruvate + H2O (R00985, EC 4.1.3.27). Catalysed by anthranilate synthase component I: trpE (MUG87_17405); anthranilate synthase component II: MUG87_17410. Alternatively: Chorismate + L-Glutamine <=> Anthranilate + Pyruvate + L-Glutamate (R00986, EC 4.1.3.27). Catalysed by anthranilate synthase component I: trpE; anthranilate synthase component II: MUG87_17410.
(2) Anthranilate => N-(5-Phospho-D-ribosyl)anthranilate. N-(5-Phospho-D-ribosyl)anthranilate + Diphosphate <=> Anthranilate + 5-Phospho-alpha-D-ribose 1-diphosphate (R01073, EC 2.4.2.18). Catalysed by anthranilate phosphoribosyltransferase: trpD (MUG87_17415).
(3) N-(5-Phospho-D-ribosyl)anthranilate <=> 1-(2-Carboxyphenylamino)-1-deoxy-D-ribulose 5-phosphate (R03509, EC 5.3.1.24). Catalysed by phosphoribosylanthranilate isomerase: MUG87_17425.
(4) 1-(2-Carboxyphenylamino)-1-deoxy-D-ribulose 5-phosphate => Indoleglycerol phosphate. 1-(2-Carboxyphenylamino)-1-deoxy-D-ribulose 5-phosphate <=> Indoleglycerol phosphate + CO2 + H2O (R03508, EC 4.1.1.48). Catalysed by indole-3-glycerol phosphate synthase: trpC (MUG87_17420).
(5) Indoleglycerol phosphate => L-Tryptophan. L-Serine + Indoleglycerol phosphate <=> L-Tryptophan + D-Glyceraldehyde 3-phosphate + H2O (R02722, EC 4.2.1.20). Catalysed by tryptophan synthase alpha chain: trpA (MUG87_17435); tryptophan synthase beta chain: trpB (MUG87_17430).

Reaction sequence 7
(1) L-Glutamate => N-Acetyl-L-glutamate. Acetyl-CoA + L-Glutamate <=> CoA + N-Acetyl-L-glutamate (R00259, EC 2.3.1.1). Catalysed by glutamate N-acetyltransferase / amino-acid N-acetyltransferase: argJ (MUG87_07275).
(2) N-Acetyl-L-glutamate => N-Acetyl-L-glutamate 5-phosphate. ATP + N-Acetyl-L-glutamate <=> ADP + N-Acetyl-L-glutamate 5-phosphate (R02649, EC 2.7.2.8). Catalysed by acetylglutamate kinase: argB (MUG87_07270).
(3) N-Acetyl-L-glutamate 5-phosphate => N-Acetyl-L-glutamate 5-semialdehyde. N-Acetyl-L-glutamate 5-semialdehyde + Orthophosphate + NADP+ <=> N-Acetyl-L-glutamate 5-phosphate + NADPH + H+ (R03443, EC 1.2.1.38). Catalysed by N-acetyl-gamma-glutamyl-phosphate reductase: argC (MUG87_07280).
(4) N-Acetyl-L-glutamate 5-semialdehyde => N-Acetylornithine. N-Acetylornithine + 2-Oxoglutarate <=> N-Acetyl-L-glutamate 5-semialdehyde + L-Glutamate (R02283, EC 2.6.1.11). Catalysed by acetylornithine/N-succinyldiaminopimelate aminotransferase: MUG87_07265.
(5) N-Acetylornithine => L-Ornithine. N-Acetylornithine + H2O <=> Acetate + L-Ornithine (R00669, EC 3.5.1.16). Catalysed by acetylornithine deacetylase: MUG87_02775. Alternatively: N-Acetylornithine + L-Glutamate <=> L-Ornithine + N-Acetyl-L-glutamate (R02282, EC 2.3.1.35). Catalysed by glutamate N-acetyltransferase / amino-acid N-acetyltransferase: argJ.

Reaction sequence 8
(1) L-Methionine => S-Adenosyl-L-methionine. Orthophosphate + Diphosphate + S-Adenosyl-L-methionine <=> ATP + L-Methionine + H2O (R00177, EC 2.5.1.6). Catalysed by S-adenosylmethionine synthetase: metK (MUG87_09900).
(2) S-Adenosyl-L-methionine <=> S-Adenosyl-L-homocysteine (R10404, EC 2.1.1.-). Catalysed by putative AdoMet-dependent methyltransferase: MUG87_08365.
(3) S-Adenosyl-L-homocysteine => S-Ribosyl-L-homocysteine. S-Adenosyl-L-homocysteine + H2O <=> S-Ribosyl-L-homocysteine + Adenine (R00194, EC 3.2.2.9). Catalysed by adenosylhomocysteine nucleosidase: mtnN (MUG87_08360), MUG87_11045, MUG87_11050, MUG87_17925.
(4) S-Ribosyl-L-homocysteine => L-Homocysteine. S-Ribosyl-L-homocysteine <=> (S)-4,5-Dihydroxypentane-2,3-dione + L-Homocysteine (R01291, EC 4.4.1.21). Catalysed by S-ribosylhomocysteine lyase: MUG87_09945.
(5) L-Homocysteine => L-Cystathionine. O-Acetyl-L-serine + L-Homocysteine <=> L-Cystathionine + Acetate (R10305, EC 2.5.1.134). Catalysed by cystathionine beta-synthase (O-acetyl-L-serine): MUG87_08355.
(6) L-Cystathionine => L-Cysteine. L-Cystathionine + H2O <=> L-Cysteine + Ammonia + 2-Oxobutanoate (R01001, EC 4.4.1.1). Catalysed by cystathionine gamma-lyase / homocysteine desulfhydrase: MUG87_08350.

Reaction sequence 9
(1) D-Fructose 6-phosphate + D-Glyceraldehyde 3-phosphate <=> D-Erythrose 4-phosphate + D-Xylulose 5-phosphate (R01067, EC 2.2.1.1). Catalysed by transketolase: tkt (MUG87_05450).
(2) D-Erythrose 4-phosphate + D-Fructose 6-phosphate <=> Sedoheptulose 7-phosphate + D-Glyceraldehyde 3-phosphate. Sedoheptulose 7-phosphate + D-Glyceraldehyde 3-phosphate <=> D-Erythrose 4-phosphate + D-Fructose 6-phosphate (R08575, EC 2.2.1.2). Catalysed by transaldolase: fsa (MUG87_11795).
(3) Sedoheptulose 7-phosphate + D-Glyceraldehyde 3-phosphate <=> D-Ribose 5-phosphate + D-Xylulose 5-phosphate (R01641, EC 2.2.1.1). Catalysed by transketolase: tkt.
(4) D-Xylulose 5-phosphate <=> D-Ribulose 5-phosphate. D-Ribulose 5-phosphate <=> D-Xylulose 5-phosphate (R01529, EC 5.1.3.1). Catalysed by ribulose-phosphate 3-epimerase: rpe (MUG87_06065).
(5) D-Ribulose 5-phosphate <=> D-Ribose 5-phosphate. D-Ribose 5-phosphate <=> D-Ribulose 5-phosphate (R01056, EC 5.3.1.6). Catalysed by ribose 5-phosphate isomerase B: rpiB (MUG87_11665).

Reaction sequence 10
(1) 3-Phospho-D-glycerate <=> 3-Phosphonooxypyruvate. 3-Phospho-D-glycerate + NAD+ <=> 3-Phosphonooxypyruvate + NADH + H+ (R01513, EC 1.1.1.95). Catalysed by D-3-phosphoglycerate dehydrogenase / 2-oxoglutarate reductase: MUG87_02635.
(2) 3-Phosphonooxypyruvate <=> O-Phospho-L-serine. O-Phospho-L-serine + 2-Oxoglutarate <=> 3-Phosphonooxypyruvate + L-Glutamate (R04173, EC 2.6.1.52). Catalysed by phosphoserine aminotransferase: serC (MUG87_02640).
(3) O-Phospho-L-serine => L-Serine. O-Phospho-L-serine + H2O <=> L-Serine + Orthophosphate (R00582, EC 3.1.3.3). Catalysed by phosphoserine phosphatase: MUG87_03260.

Reaction sequence 11
(1) Oxaloacetate + Acetyl-CoA => Citrate. Citrate + CoA <=> Acetyl-CoA + H2O + Oxaloacetate (R00351, EC 2.3.3.5). Catalysed by 2-methylcitrate synthase: citZ (MUG87_09385).
(2) Citrate => Isocitrate. Citrate <=> cis-Aconitate + H2O (R01325, EC 4.2.1.3). Catalysed by aconitate hydratase A / 2-methylisocitrate dehydratase: acnA (MUG87_05310). Then: Isocitrate <=> cis-Aconitate + H2O (R01900, EC 4.2.1.3). Catalysed by aconitate hydratase A / 2-methylisocitrate dehydratase: acnA. Alternatively: Citrate <=> Isocitrate (R01324, EC 4.2.1.3). Catalysed by aconitate hydratase A / 2-methylisocitrate dehydratase: acnA.
(3) Isocitrate => 2-Oxoglutarate. Isocitrate + NADP+ <=> Oxalosuccinate + NADPH + H+ (R01899, EC 1.1.1.42). Catalysed by isocitrate dehydrogenase: icd (MUG87_09380), MUG87_14645. Then: Oxalosuccinate <=> 2-Oxoglutarate + CO2 (R00268, EC 1.1.1.42). Catalysed by isocitrate dehydrogenase: icd, MUG87_14645. Alternatively: Isocitrate + NADP+ <=> 2-Oxoglutarate + CO2 + NADPH + H+ (R00267, EC 1.1.1.42). Catalysed by isocitrate dehydrogenase: icd, MUG87_14645.

Reaction sequence 12
(1) Carbamoyl phosphate + L-Ornithine => L-Citrulline. Carbamoyl phosphate + L-Ornithine <=> Orthophosphate + L-Citrulline (R01398, EC 2.1.3.3). Catalysed by ornithine carbamoyltransferase: argF (MUG87_07260).
(2) L-Citrulline + L-Aspartate => N-(L-Arginino)succinate. ATP + L-Citrulline + L-Aspartate <=> AMP + Diphosphate + N-(L-Arginino)succinate (R01954, EC 6.3.4.5). Catalysed by argininosuccinate synthase: MUG87_09500.
(3) N-(L-Arginino)succinate => L-Arginine + Fumarate. N-(L-Arginino)succinate <=> Fumarate + L-Arginine (R01086, EC 4.3.2.1). Catalysed by argininosuccinate lyase: argH (MUG87_03395), argH (MUG87_09495).

Reaction sequence 13
(1) L-Serine => O-Acetyl-L-serine. L-Serine + Acetyl-CoA <=> O-Acetyl-L-serine + CoA (R00586, EC 2.3.1.30). Catalysed by serine O-acetyltransferase: cysE (MUG87_13120), MUG87_14065.
(2) O-Acetyl-L-serine + Hydrogen sulfide => L-Cysteine. O-Acetyl-L-serine + Hydrogen sulfide <=> L-Cysteine + Acetate (R00897, EC 2.5.1.47). Catalysed by cysteine synthase: cysK (MUG87_12945), cysK (MUG87_17520).

Reaction sequence 14 (genes listed for only part of it)
(1) L-Aspartate => 4-Phospho-L-aspartate. Reaction R00480 (dapG, MUG87_17545), as in step 1 of reaction sequence 2.
(2) 4-Phospho-L-aspartate => L-Aspartate 4-semialdehyde. Reaction R02291 (asd), as in step 2 of reaction sequence 2.
(3) L-Aspartate 4-semialdehyde => (2S,4S)-4-Hydroxy-2,3,4,5-tetrahydrodipicolinate. Reaction R10147 (dapA), as in step 3 of reaction sequence 3.
(4) (2S,4S)-4-Hydroxy-2,3,4,5-tetrahydrodipicolinate => 2,3,4,5-Tetrahydrodipicolinate. Reaction R04198 (dapB), as in step 4 of reaction sequence 3. Alternatively: Reaction R04199 (dapB), as in step 4 of reaction sequence 3.
(5) 2,3,4,5-Tetrahydrodipicolinate => N-Succinyl-2-L-amino-6-oxoheptanedioate. Reaction R04365. No gene is listed for this step.
(6) N-Succinyl-2-L-amino-6-oxoheptanedioate => N-Succinyl-LL-2,6-diaminoheptanedioate. N-Succinyl-LL-2,6-diaminoheptanedioate + 2-Oxoglutarate <=> N-Succinyl-2-L-amino-6-oxoheptanedioate + L-Glutamate (R04475, EC 2.6.1.17). Catalysed by acetylornithine/N-succinyldiaminopimelate aminotransferase: MUG87_07265.
(7) N-Succinyl-LL-2,6-diaminoheptanedioate => LL-2,6-Diaminoheptanedioate. N-Succinyl-LL-2,6-diaminoheptanedioate + H2O <=> Succinate + LL-2,6-Diaminoheptanedioate (R02734, EC 3.5.1.18). Catalysed by succinyl-diaminopimelate desuccinylase: pepV (MUG87_09750).
(8) LL-2,6-Diaminoheptanedioate => meso-2,6-Diaminoheptanedioate. Reaction R02735 (dapF), as in step 8 of reaction sequence 3.
(9) meso-2,6-Diaminoheptanedioate => L-Lysine. Reaction R00451 (lysA), as in step 9 of reaction sequence 3.

Reaction sequence 15 (genes listed for only part of it)
(1) Phosphoenolpyruvate + D-Erythrose 4-phosphate => 2-Dehydro-3-deoxy-D-arabino-heptonate 7-phosphate. Phosphoenolpyruvate + D-Erythrose 4-phosphate + H2O <=> 2-Dehydro-3-deoxy-D-arabino-heptonate 7-phosphate + Orthophosphate (R01826, EC 2.5.1.54). Catalysed by 3-deoxy-7-phosphoheptulonate synthase / chorismate mutase: MUG87_15690.
(2) 2-Dehydro-3-deoxy-D-arabino-heptonate 7-phosphate => 3-Dehydroquinate. Reaction R03083. No gene is listed for this step.
(3) 3-Dehydroquinate => 3-Dehydroshikimate. 3-Dehydroquinate <=> 3-Dehydroshikimate + H2O (R03084, EC 4.2.1.10). Catalysed by 3-dehydroquinate dehydratase II: aroQ (MUG87_07605).
(4) 3-Dehydroshikimate => Shikimate. Shikimate + NADP+ <=> 3-Dehydroshikimate + NADPH + H+ (R02413, EC 1.1.1.25). Catalysed by shikimate dehydrogenase: aroE (MUG87_08220).
(5) Shikimate => Shikimate 3-phosphate. ATP + Shikimate <=> ADP + Shikimate 3-phosphate (R02412, EC 2.7.1.71). Catalysed by shikimate kinase: MUG87_07740.
(6) Shikimate 3-phosphate => 5-O-(1-Carboxyvinyl)-3-phosphoshikimate. Phosphoenolpyruvate + Shikimate 3-phosphate <=> Orthophosphate + 5-O-(1-Carboxyvinyl)-3-phosphoshikimate (R03460, EC 2.5.1.19). Catalysed by 3-phosphoshikimate 1-carboxyvinyltransferase: aroA (MUG87_04915).
(7) 5-O-(1-Carboxyvinyl)-3-phosphoshikimate => Chorismate. 5-O-(1-Carboxyvinyl)-3-phosphoshikimate <=> Chorismate + Orthophosphate (R01714, EC 4.2.3.5). Catalysed by chorismate synthase: aroC (MUG87_04930).

Reaction sequence 16 (genes listed for only part of it)
(1) Pyruvate => (R)-2-Methylmalate. Reaction R07399. No gene is listed for this step.
(2) (R)-2-Methylmalate => 2-Methylmaleate. (R)-2-Methylmalate <=> 2-Methylmaleate + H2O (R03896, EC 4.2.1.35). Catalysed by 3-isopropylmalate/(R)-2-methylmalate dehydratase large subunit: leuC (MUG87_03785); 3-isopropylmalate/(R)-2-methylmalate dehydratase small subunit: leuD (MUG87_03780).
(3) 2-Methylmaleate => D-erythro-3-Methylmalate. 2-Methylmaleate + H2O <=> D-erythro-3-Methylmalate (R03898, EC 4.2.1.35). Catalysed by 3-isopropylmalate/(R)-2-methylmalate dehydratase large subunit: leuC; 3-isopropylmalate/(R)-2-methylmalate dehydratase small subunit: leuD.
(4) D-erythro-3-Methylmalate => 2-Oxobutanoate. 2-Oxobutanoate + CO2 + NADH + H+ <=> D-erythro-3-Methylmalate + NAD+ (R00994, EC 1.1.1.85). Catalysed by 3-isopropylmalate dehydrogenase: leuB (MUG87_03790).

Reaction sequence 17 (genes listed for only part of it)
(1) D-Ribulose 5-phosphate + Formaldehyde <=> D-arabino-Hex-3-ulose 6-phosphate. Reaction R05338. No gene is listed for this step.
(2) D-arabino-Hex-3-ulose 6-phosphate <=> D-Fructose 6-phosphate. Reaction R05339. No gene is listed for this step.
(3) D-Fructose 6-phosphate <=> D-Fructose 1,6-bisphosphate. ATP + D-Fructose 6-phosphate <=> ADP + D-Fructose 1,6-bisphosphate (R00756, EC 2.7.1.11). Catalysed by 6-phosphofructokinase 1: pfkA (MUG87_09410).
(4) D-Fructose 1,6-bisphosphate <=> D-Glyceraldehyde 3-phosphate. D-Fructose 1,6-bisphosphate <=> Glycerone phosphate + D-Glyceraldehyde 3-phosphate (R01068, EC 4.1.2.13). Catalysed by fructose-bisphosphate aldolase, class II: MUG87_11800.

Further reactions
  N-Acetyl-L-citrulline => L-Citrulline. N-Acetyl-L-citrulline + H2O <=> Acetate + L-Citrulline (R09107, EC 3.5.1.16). Catalysed by acetylornithine deacetylase: MUG87_02775.
  L-Threonine => 2-Oxobutanoate. L-Threonine <=> 2-Oxobutanoate + Ammonia (R00996, EC 4.3.1.19). Catalysed by threonine dehydratase: ilvA (MUG87_02995), ilvA (MUG87_14630).
  L-Arginine => L-Ornithine + Urea. L-Arginine + H2O <=> L-Ornithine + Urea (R00551, EC 3.5.3.1). Catalysed by arginase: rocF (MUG87_13500).
  O-Phospho-L-homoserine => L-Threonine. O-Phospho-L-homoserine + H2O <=> L-Threonine + Orthophosphate (R01466, EC 4.2.3.1). Catalysed by threonine synthase: thrC (MUG87_12100), MUG87_18385.
  (S)-1-Pyrroline-5-carboxylate => L-Proline. L-Proline + NADP+ <=> (S)-1-Pyrroline-5-carboxylate + NADPH + H+ (R01251, EC 1.5.1.2). Catalysed by pyrroline-5-carboxylate reductase: proI (MUG87_07300).
  Chorismate <=> Prephenate (R01715, EC 5.4.99.5). Catalysed by 3-deoxy-7-phosphoheptulonate synthase / chorismate mutase: MUG87_15690.
  Prephenate => Phenylpyruvate. Prephenate <=> Phenylpyruvate + H2O + CO2 (R01373, EC 4.2.1.51). Catalysed by prephenate dehydratase: pheA (MUG87_08630).
  Phenylpyruvate => L-Phenylalanine. L-Phenylalanine + 2-Oxoglutarate <=> Phenylpyruvate + L-Glutamate (R00694, EC 2.6.1.1, 2.6.1.9). Catalysed by aspartate aminotransferase: MUG87_04775; histidinol-phosphate aminotransferase: hisC.
  Prephenate => 3-(4-Hydroxyphenyl)pyruvate. Prephenate + NAD+ <=> 3-(4-Hydroxyphenyl)pyruvate + CO2 + NADH + H+ (R01728, EC 1.3.1.12). Catalysed by prephenate dehydrogenase: MUG87_15695.
  3-(4-Hydroxyphenyl)pyruvate => L-Tyrosine. L-Tyrosine + 2-Oxoglutarate <=> 3-(4-Hydroxyphenyl)pyruvate + L-Glutamate (R00734, EC 2.6.1.1, 2.6.1.9). Catalysed by aspartate aminotransferase: MUG87_04775; histidinol-phosphate aminotransferase: hisC.
  L-Arogenate => L-Phenylalanine. L-Arogenate <=> L-Phenylalanine + H2O + CO2 (R00691, EC 4.2.1.51). Catalysed by prephenate dehydratase: pheA.
  D-Ribose 5-phosphate => 5-Phospho-alpha-D-ribose 1-diphosphate. ATP + D-Ribose 5-phosphate <=> AMP + 5-Phospho-alpha-D-ribose 1-diphosphate (R01049, EC 2.7.6.1). Catalysed by ribose-phosphate pyrophosphokinase: MUG87_12845.
  Pyruvate => Oxaloacetate. ATP + Pyruvate + HCO3- <=> ADP + Orthophosphate + Oxaloacetate (R00344, EC 6.4.1.1). Catalysed by pyruvate carboxylase: pyc (MUG87_06510).
  3-Methyl-2-oxobutanoic acid => alpha-Isopropylmalate. alpha-Isopropylmalate + CoA <=> Acetyl-CoA + 3-Methyl-2-oxobutanoic acid + H2O (R01213, EC 2.3.3.13). Catalysed by 2-isopropylmalate synthase: MUG87_03795.
  alpha-Isopropylmalate => (2R,3S)-3-Isopropylmalate. (2R,3S)-3-Isopropylmalate <=> alpha-Isopropylmalate (R10170, EC 4.2.1.33). Catalysed by 3-isopropylmalate/(R)-2-methylmalate dehydratase large subunit: leuC; 3-isopropylmalate/(R)-2-methylmalate dehydratase small subunit: leuD.
  (2R,3S)-3-Isopropylmalate => 4-Methyl-2-oxopentanoate. (2R,3S)-3-Isopropylmalate + NAD+ <=> 4-Methyl-2-oxopentanoate + CO2 + NADH + H+ (R10052, EC 1.1.1.85). Catalysed by 3-isopropylmalate dehydrogenase: leuB.
  L-Aspartate <=> Oxaloacetate. L-Aspartate + 2-Oxoglutarate <=> Oxaloacetate + L-Glutamate (R00355, EC 2.6.1.1). Catalysed by aspartate aminotransferase: MUG87_04775.
  L-Aspartate => L-Asparagine. ATP + L-Aspartate + L-Glutamine + H2O <=> AMP + Diphosphate + L-Asparagine + L-Glutamate (R00578, EC 6.3.5.4). Catalysed by asparagine synthase (glutamine-hydrolysing): MUG87_00745, asnB (MUG87_01905), asnB (MUG87_16895).
  L-Glutamate => L-Glutamine. ATP + L-Glutamate + Ammonia <=> ADP + Orthophosphate + L-Glutamine (R00253, EC 6.3.1.2). Catalysed by glutamine synthetase: glnA (MUG87_05485), MUG87_14330.
  L-Glutamine => L-Glutamate. 2 L-Glutamate + NADP+ <=> L-Glutamine + 2-Oxoglutarate + NADPH + H+ (R00114, EC 1.4.1.13). Catalysed by glutamate synthase (NADPH) large chain: MUG87_15180; glutamate synthase (NADPH) small chain: MUG87_03335.
  Glycine <=> L-Serine. 5,10-Methylenetetrahydrofolate + Glycine + H2O <=> Tetrahydrofolate + L-Serine (R00945, EC 2.1.2.1). Catalysed by glycine hydroxymethyltransferase: MUG87_11650.
  L-Serine => Pyruvate. L-Serine <=> Pyruvate + Ammonia (R00220, EC 4.3.1.17, 4.3.1.19). Catalysed by L-serine dehydratase: sdaAA (MUG87_06030), sdaAB (MUG87_06035); threonine dehydratase: ilvA.
  (S)-1-Pyrroline-5-carboxylate => L-Proline. L-Proline + NAD+ <=> (S)-1-Pyrroline-5-carboxylate + NADH + H+ (R01248, EC 1.5.1.2). Catalysed by pyrroline-5-carboxylate reductase: proI.
  O-Phospho-L-serine => L-Cysteine. O-Phospho-L-serine + Hydrogen sulfide <=> L-Cysteine + Orthophosphate (R07274, EC 2.5.1.47). Catalysed by cysteine synthase: cysK.
  L-Phenylalanine => L-Tyrosine. Tetrahydrobiopterin + L-Phenylalanine + Oxygen <=> Dihydrobiopterin + L-Tyrosine + H2O (R01795, EC 1.14.16.1). Catalysed by phenylalanine-4-hydroxylase: MUG87_16050.
  L-Histidinol => L-Histidine. L-Histidinol + 2 NAD+ + H2O <=> L-Histidine + 2 NADH + 2 H+ (R01158, EC 1.1.1.23). Catalysed by histidinol dehydrogenase: hisD.
  L-Leucine <=> 4-Methyl-2-oxopentanoate. L-Leucine + 2-Oxoglutarate <=> 4-Methyl-2-oxopentanoate + L-Glutamate (R01090, EC 2.6.1.42). Catalysed by branched-chain amino acid aminotransferase: ilvE.

The pathway described above: Biosynthesis of amino acids - Ectobacillus sp. JY-23
KEGG pathway ecto01230
Class: Pathway map

Modules complete in this genome
  Valine/isoleucine biosynthesis, pyruvate => valine / 2-oxobutanoate => isoleucine (M00019)
  Serine biosynthesis, glycerate-3P => serine (M00020)
  Cysteine biosynthesis, serine => cysteine (M00021)
  Tryptophan biosynthesis, chorismate => tryptophan (M00023)
  Histidine biosynthesis, PRPP => histidine (M00026)
  Ornithine biosynthesis, glutamate => ornithine (M00028)
  Citrate cycle, first carbon oxidation, oxaloacetate => 2-oxoglutarate (M00010)
  Glycolysis, core module involving three-carbon compounds (M00002)
  PRPP biosynthesis, ribose-5P => PRPP (M00005)
  Lysine biosynthesis, acetyl-DAP pathway, aspartate => lysine (M00525)
  Pentose phosphate pathway, non-oxidative phase, fructose-6P => ribose-5P (M00007)
  Methionine biosynthesis, aspartate => homoserine => methionine (M00017)
  Threonine biosynthesis, aspartate => homoserine => threonine (M00018)
  Isoleucine biosynthesis, threonine => 2-oxobutanoate => isoleucine (M00570)
  Leucine biosynthesis, 2-oxoisovalerate => 2-oxoisocaproate (M00432)
  Cysteine biosynthesis, methionine => cysteine (M00609)
  Arginine biosynthesis, ornithine => arginine (M00844)
